AGORA2 Salmonella enterica subsp enterica serovar Javiana str CFSAN001992: Vitamin B2 metabolism
Organism: Salmonella enterica subsp enterica serovar Javiana str CFSAN001992
14 reactions and 18 genes.

1. 3,4-Dihydroxy-2-butanone-4-phosphate synthase (DB4PS), EC 4.1.99.12
   D-ribulose 5-phosphate(2-) => 3,4-dihydroxy-2-butanone 4-phosphate + Formate + H+  (cytosol)
   Genes: (SEEJ0720_RS36085 or WP_001176284.1) and SEEJ0720_RS31660
   MetaNetX MNXR26412

2. riboflavin synthase (RBFSa), EC 2.5.1.9
   4-(1-D-Ribitylamino)-5-aminouracil + 3,4-dihydroxy-2-butanone 4-phosphate => 6,7-Dimethyl-8-(1-D-ribityl)lumazine + 2 H2O + phosphate  (cytosol)
   Genes: WP_001021370.1 or SEEJ0720_RS45395
   MetaNetX MNXR82301

3. riboflavin synthase (RBFSb), EC 2.5.1.9
   2 6,7-Dimethyl-8-(1-D-ribityl)lumazine => 4-(1-D-Ribitylamino)-5-aminouracil + Riboflavin  (cytosol)
   Genes: SEEJ0720_RS33805
   MetaNetX MNXR84099

4. CTP:riboflavin 5-phosphotransferase (RBF5PT)
   CTP + Riboflavin <=> CDP + FMN + H+  (cytosol)
   Genes: WP_000706458.1

5. Acid Phosphatase (FMN) (ACP1_FMN_), EC 3.1.3.2
   FMN + H2O => phosphate + Riboflavin  (cytosol)
   Genes: WP_000985571.1 or WP_000217907.1
   MetaNetX MNXR68280

6. Riboflavin Kinase (RBFK), EC 2.7.1.26
   ATP + Riboflavin => ADP + FMN + H+  (cytosol)
   Genes: SEEJ0720_RS29155 and SEEJ0720_RS29155
   KEGG R00549; MetaNetX MNXR103429

7. FMN Adenylyltransferase (FMNAT), EC 2.7.7.2
   ATP + FMN + H+ => FAD + Diphosphate  (cytosol)
   Genes: SEEJ0720_RS29155 and SEEJ0720_RS29155
   Rhea 17240; KEGG R00161; MetaNetX MNXR95501

8. Ferroxidase (FERO), EC 1.16.3.1
   4 Fe2+ + 4 H+ + O2 => 4 Fe3+ + 2 H2O  (cytosol)
   Genes: SEEJ0720_RS35535
   MetaNetX MNXR2250

9. GTP cyclohydrolase II (GTPCII), EC 3.5.4.25
   GTP + 3 H2O => 2,5-Diamino-6-hydroxy-4-(5-phosphoribosylamino)-pyrimidine + Formate + 2 H+ + Diphosphate  (cytosol)
   Genes: WP_001176284.1 or SEEJ0720_RS36085
   MetaNetX MNXR2835

10. diaminohydroxyphosphoribosylaminopyrimidine deaminase (DHPPDA), EC 3.5.4.26
   2,5-Diamino-6-hydroxy-4-(5-phosphoribosylamino)-pyrimidine + H2O + H+ => 5-Amino-6-(5-phosphoribosylamino)uracil + Ammonium  (cytosol)
   Genes: SEEJ0720_RS45390 and SEEJ0720_RS45390
   MetaNetX MNXR82287

11. 5-amino-6-(5-phosphoribosylamino)uracil reductase (APRAUR), EC 1.1.1.193
   5-Amino-6-(5-phosphoribosylamino)uracil + H+ + NADPH => 5-Amino-6-(5-phosphoribitylamino)uracil + NADP+  (cytosol)
   Genes: SEEJ0720_RS45390 or SEEJ0720_RS45390
   MetaNetX MNXR745

12. pyrimidine phosphatase (PMDPHT), EC 3.1.3.-
   5-Amino-6-(5-phosphoribitylamino)uracil + H2O => 4-(1-D-Ribitylamino)-5-aminouracil + phosphate  (cytosol)
   MetaNetX MNXR4352

13. GTP diphosphokinase (GTPDPK), EC 2.7.6.5
   ATP + GTP => AMP + Guanosine 3-diphosphate 5-triphosphate + H+  (cytosol)
   Genes: SEEJ0720_RS30550 or SEEJ0720_RS42110
   MetaNetX MNXR69192

14. 5-Nucleotidase (dTMP) (NTD5_a), EC 3.1.3.35, 3.1.3.5, 3.1.3.89
   H2O + NMN => phosphate + N-Ribosylnicotinamide  (cytosol)
   Genes: (SEEJ0720_RS44650 or SEEJ0720_RS45765 or SEEJ0720_RS33125) or SEEJ0720_RS44070
   MetaNetX MNXR15016